One subsystem of Generic genome-scale metabolic model of Homo sapiens (WalhoutLab/eFPA), a genome-scale metabolic model of Homo sapiens: 16 reactions and 14 genes.

reaction | equation | compartment | EC | gene rule | PMID
HMR_4592 | D-xylose + H+ + NADPH ⇌ NADP+ + xylitol | cytosol | 1.1.1.21 | AKR1B1 or AKR1B10 | -
HMR_4591 | NAD+ + xylitol → H+ + L-xylulose + NADH | cytosol | 1.1.1.15 | PECR or MECR | 13373783
HMR_4590 | H+ + L-xylulose + NADPH → NADP+ + xylitol | cytosol | 1.1.1.10 | DCXR | 28341, 4397414, 6821187
HMR_4593 | NAD+ + xylitol → D-xylulose + H+ + NADH | cytosol | 1.1.1.9 | SORD | -
HMR_4595 | ADP + D-xylulose-5-phosphate + H+ ⇌ ATP + D-xylulose | cytosol | 2.7.1.17 | XYLB | -
HMR_8342 | H+ + L-xylulose + NADH ⇌ L-arabitol + NAD+ | cytosol | - | - | -
HMR_8353 | 3-dehydro-L-gulonate + H+ ⇌ CO2 + L-xylulose | cytosol | - | - | -
HMR_4594 | D-xylose + NADP+ → D-xylonolactone + H+ + NADPH | cytosol | 1.1.1.179 | DHDH | -
HMR_8341 | H+ + L-arabinose + NADPH → L-arabitol + NADP+ | cytosol | 1.1.1.21, 1.1.1.2 | AKR7A2 or AKR1B1 or AKR1A1 | -
HMR_8344 | glucuronate + H+ + NADPH ⇌ L-gulonate + NADP+ | endoplasmic reticulum | - | AKR1A1 | -
HMR_8352 | 3-dehydro-L-gulonate + H+ + NADH ⇌ L-gulonate + NAD+ | cytosol | - | CRYL1 | -
HMR_6537 | glucuronate + H+ + NADPH ⇌ L-gulonate + NADP+ | cytosol | 1.1.1.2 | AKR1A1 | 1748675
HMR_8726 | ATP + D-ribulose → ADP + H+ + ribulose-5-phosphate | cytosol | - | RBKS | -
HMR_8727 | H2O + UDP-glucuronate → D-glucuronate 1-phosphate + 2 H+ + UMP | cytosol | 2.4.1.117 | ALG5 | -
HMR_8728 | D-glucuronate 1-phosphate + H2O → glucuronate + Pi | cytosol | - | - | -
HMR_8729 | H2O + UDP-glucuronate → glucuronate + H+ + UDP | cytosol | 4.1.1.35 | UXS1 | -

Genes: DCXR, PECR, MECR, AKR1B1, AKR1B10, SORD, DHDH, XYLB, AKR7A2, AKR1A1, CRYL1, RBKS, ALG5, UXS1

Subsystem: Pentose and glucuronate interconversions